L_rhamnosus_GG (BioSystemsUM/lab_models): Alternate Carbon Metabolism
Organism: an organism or community that the file does not name
46 reactions and 75 genes.
The model file names no subsystems; reactions are grouped by the subsystem or pathway that their identifiers have in BiGG, VMH, KEGG or MetaCyc, so a group may be only a fragment of its pathway.

1. Glucuronate isomerase (D-glucuronate), EC 5.3.1.12
   D-Glucuronate ⇌ D-Fructuronate  (cytoplasm)
   Genes: LG00054 [LGG_00054]

2. Mannonate oxidoreductase, EC 1.1.1.57
   D-Mannonate + NAD+ ⇌ D-Fructuronate + H+ + NADH  (cytoplasm)
   Genes: LG00057 [LGG_00057]

3. 2-O-alpha-mannosyl-6-phosphate-D-glycerate hydrolase, EC 3.2.1.170
   H2O + 2(alpha-D-Mannosyl-6-phosphate)-D-glycerate → (R)-Glycerate + D-Mannose 6-phosphate  (cytoplasm)
   Genes: LG02677 [LGG_02677] or LG02944 [LGG_02944] or LG01324 [LGG_01324] or LG00093 [LGG_00093]

4. Ribokinase, EC 2.7.1.15
   ATP + D-Ribose → ADP + H+ + Alpha-D-Ribose 5-phosphate  (cytoplasm)
   Genes: LG00373 [LGG_00373]

5. Phosphopentomutase, EC 5.4.2, 5.4.2.2, 5.4.2.7
   Alpha-D-Ribose 1-phosphate ⇌ Alpha-D-Ribose 5-phosphate  (cytoplasm)
   Genes: LG00427 [LGG_00427] or LG00322 [LGG_00322] or LG02390 [LGG_02390] or LG00921 [LGG_00921]

6. Xylulokinase, EC 2.7.1.17
   ATP + D-Xylulose ⇌ ADP + H+ + D-Xylulose 5-phosphate  (cytoplasm)
   Genes: LG02743 [LGG_02743]

7. L-ribulose-phosphate 4-epimerase, EC 5.1.3.4
   L-Ribulose 5-phosphate ⇌ D-Xylulose 5-phosphate  (cytoplasm)
   Genes: LG02374 [LGG_02374]

8. Phosphopentomutase 2 (deoxyribose), EC 5.4.2.7
   2-Deoxy-D-ribose 1-phosphate ⇌ 2-Deoxy-D-ribose 5-phosphate  (cytoplasm)
   Genes: LG00427 [LGG_00427] or LG00322 [LGG_00322]

9. Deoxyribose-phosphate aldolase, EC 4.1.2.4
   2-Deoxy-D-ribose 5-phosphate ⇌ Acetaldehyde + Glyceraldehyde 3-phosphate  (cytoplasm)
   Genes: LG00321 [LGG_00321]

10. UDPglucose 4-epimerase, EC 5.1.3.2
   UDPglucose ⇌ UDPgalactose  (cytoplasm)
   Genes: LG00441 [LGG_00441]

11. UDPglucose--hexose-1-phosphate uridylyltransferase, EC 2.7.7.12
   Alpha-D-Galactose 1-phosphate + UDPglucose ⇌ D-Glucose 1-phosphate + UDPgalactose  (cytoplasm)
   Genes: LG00655 [LGG_00655]

12. Phosphoglucomutase, EC 5.4.2.2, 5.4.2.5, 5.4.2.8
   D-Glucose 1-phosphate ⇌ Alpha-D-glucose 6 phosphate  (cytoplasm)
   Genes: LG00921 [LGG_00921]

13. 2-dehydro-D-gluconate reductase (NADPH), EC 1.1.1.215
   D Gluconate + NADP+ ⇌ 2-Dehydro-D-gluconate + H+ + NADPH  (cytoplasm)
   Genes: LG00225 [LGG_00225]

14. L-xylulose 5-phosphate 3-epimerase, EC 5.-.-.-, 5.1.3.22
   L-Ribulose 5-phosphate ⇌ L-Xylulose 5-phosphate  (cytoplasm)
   Genes: LG02725 [LGG_02725]

15. Gamma-glutamyl-gamma-aminobutyric acid hydrolase, EC 3.5.1.94
   Gamma-glutamyl-gamma aminobutyric acid + H2O ⇌ 4-Aminobutanoate + L-Glutamate  (cytoplasm)
   Genes: LG01251 [LGG_01251]

16. 2-Inosose dehydratase, EC 4.2.1.44
   2-Inosose → 3D-3,5/4-Trihydroxycyclohexane-1,2-dione + H2O  (cytoplasm)
   Genes: LG00284 [LGG_00284] or LG00268 [LGG_00268]

17. Beta-fructofuranosidase, EC 3.2.1.26
   H2O + Sucrose 6-phosphate → Beta-D-fructose + Alpha-D-glucose 6 phosphate  (cytoplasm)
   Genes: LG01685 [LGG_01685]

18. 2,5-diketo-D-gluconate reductase (NADPH), EC 1.1.1, 1.1.1.215
   2,5-diketo-D-gluconate + H+ + NADPH → 5-Dehydro-D-gluconate + NADP+  (cytoplasm)
   Genes: LG00225 [LGG_00225]

19. D-mannonate hydrolyase, EC 4.2.1.8
   D-Mannonate ⇌ 2-Dehydro-3-deoxy-D-gluconate + H2O  (cytoplasm)
   Genes: LG00056 [LGG_00056]

20. 2-dehydro-3-deoxygluconokinase, EC 2.7.1.178, 2.7.1.45
   2-Dehydro-3-deoxy-D-gluconate + ATP ⇌ 2-Dehydro-3-deoxy-D-gluconate 6-phosphate + ADP + H+  (cytoplasm)
   Genes: LG00060 [LGG_00060]

21. Glycerol kinase, EC 2.7.1.30
   ATP + Glycerol → ADP + Glycerol 3-phosphate + H+  (cytoplasm)
   Genes: LG00644 [LGG_00644] or LG02650 [LGG_02650] or LG02899 [LGG_02899]

22. Trehalose-6-phosphate hydrolase, EC 3.2.1.122, 3.2.1.93
   H2O + Alpha,alpha-Trehalose 6-phosphate → Alpha-D-glucose 6 phosphate + Alpha D-glucose  (cytoplasm)
   Genes: LG00602 [LGG_00602] or LG02701 [LGG_02701]

23. L-fuculose 1-phosphate aldolase, EC 4.1.2.17
   L-Fuculose 1-phosphate → Dihydroxyacetone phosphate + L-Lactaldehyde  (cytoplasm)
   Genes: LG02681 [LGG_02681]

24. Propionate kinase, EC 2.7.2.15
   ATP + Propanoate ⇌ ADP + Propanoyl phosphate  (cytoplasm)
   Genes: LG00977 [LGG_00977] or LG00190 [LGG_00190] or LG02183 [LGG_02183]

25. Phosphate acetyltransferase, EC 2.3.1.222, 2.3.1.8
   Phosphate + Propanoyl-CoA ⇌ CoA + Propanoyl phosphate  (cytoplasm)
   Genes: LG00959 [LGG_00959]

26. Deoxyribokinase, EC 2.7.1.15
   ATP + Deoxyribose → 2-Deoxy-D-ribose 5-phosphate + ADP + H+  (cytoplasm)
   Genes: LG00373 [LGG_00373]

27. Fructose-1-phosphate kinase, EC 2.7.1.56
   ATP + D-Fructose 1-phosphate → ADP + Beta-D-Fructose 1,6-bisphosphate + H+  (cytoplasm)
   Genes: LG00893 [LGG_00893] or LG01360 [LGG_01360] or LG02640 [LGG_02640] or LG00718 [LGG_00718]

28. Dihydroxyacetone phosphotransferase, EC 2.7.1.121
   Dihydroxyacetone + Phosphoenolpyruvate → Dihydroxyacetone phosphate + Pyruvate  (cytoplasm)
   Genes: LG01376 [LGG_01376] or LG00498 [LGG_00498]

29. Mannitol-1-phosphate 5-dehydrogenase, EC 1.1.1.17
   D-Mannitol 1-phosphate + NAD+ ⇌ Beta-D-Fructose 6-phosphate + H+ + NADH  (cytoplasm)
   Genes: LG02909 [LGG_02909]

30. 3-keto-L-gulonate 6-phosphate decarboxylase, EC 4.1.1.85
   3-keto-L-gulonate-6-phosphate + H+ → CO2 + L-Xylulose 5-phosphate  (cytoplasm)
   Genes: LG02728 [LGG_02728]

31. Sorbitol-6-phosphate dehydrogenase, EC 1.1.1.140
   NAD+ + D-Sorbitol 6-phosphate → Beta-D-Fructose 6-phosphate + H+ + NADH  (cytoplasm)
   Genes: LG00342 [LGG_00342]

32. Glucuronate isomerase (D-galacturonate), EC 5.3.1.12
   D-Galacturonate ⇌ D-Tagaturonate  (cytoplasm)
   Genes: LG00054 [LGG_00054]

33. 2-Deoxy-5-Keto-D-gluconate kinase, EC 2.7.1.92
   ATP + 2-Deoxy-5-keto-D-gluconic acid → ADP + 2-Deoxy-5-keto-D-gluconic acid 6-phosphate + H+  (cytoplasm)
   Genes: LG00264 [LGG_00264]

34. 2-Deoxy-5-keto-D-gluconate 6-phosphate aldolase, EC 4.1.2.29
   2-Deoxy-5-keto-D-gluconic acid 6-phosphate → Dihydroxyacetone phosphate + Malonate semialdehyde  (cytoplasm)
   Genes: LG00269 [LGG_00269]

35. Arbutin 6-phosphate glucohydrolase, EC 3.2.1.86
   Arbutin 6-phosphate + H2O → Beta D glucose 6 phosphate + Hydroquinone  (cytoplasm)
   Genes: LG01691 [LGG_01691] or LG02191 [LGG_02191] or LG01064 [LGG_01064] or LG02553 [LGG_02553] or LG01271 [LGG_01271] or LG02190 [LGG_02190] or LG01945 [LGG_01945] or LG02535 [LGG_02535] or LG00163 [LGG_00163] or LG00095 [LGG_00095] or LG02672 [LGG_02672]

36. N-acetylglucosamine-6-phosphate deacetylase, EC 3.5.1.25
   N-Acetyl-D-glucosamine 6-phosphate + H2O → Acetate + D-Glucosamine 6-phosphate  (cytoplasm)
   Genes: LG00939 [LGG_00939] or LG01862 [LGG_01862] or LG00084 [LGG_00084] or LG00334 [LGG_00334]

37. Maltose O-acetyltransferase, EC 2.3.1.79
   Acetyl-CoA + Maltose → Acetyl-maltose + CoA  (cytoplasm)
   Genes: LG00039 [LGG_00039]

38. N-acetylmuramate 6-phosphate hydrolase, EC 4.2.1.126
   N-Acetyl-D-glucosamine 6-phosphate + D-Lactate ⇌ N-acetylmuramate 6-phosphate + H2O  (cytoplasm)
   Genes: LG00126 [LGG_00126] or LG02775 [LGG_02775] or LG00375 [LGG_00375]

39. Phosphofructokinase, EC 2.7.1.11, 2.7.1.144, 2.7.1.56
   ATP + D-Tagatose 6-phosphate → ADP + H+ + D-Tagatose 1,6-biphosphate  (cytoplasm)
   Genes: LG00893 [LGG_00893] or LG00341 [LGG_00341] or LG00718 [LGG_00718] or LG01374 [LGG_01374] or LG01360 [LGG_01360] or LG02640 [LGG_02640]

40. Tagatose-bisphosphate aldolase, EC 4.1.2.40
   D-Tagatose 1,6-biphosphate → Dihydroxyacetone phosphate + Glyceraldehyde 3-phosphate  (cytoplasm)
   Genes: LG00665 [LGG_00665] or LG02575 [LGG_02575]

41. Cellobiose hydrolase, EC 3.2.1.86
   6-Phospho-beta-D-glucosyl-(1,4)-D-glucose + H2O → Beta D glucose 6 phosphate + Beta-D-Glucose  (cytoplasm)
   Genes: LG02672 [LGG_02672] or LG02191 [LGG_02191] or LG02553 [LGG_02553] or LG02190 [LGG_02190] or LG01691 [LGG_01691] or LG00163 [LGG_00163] or LG01271 [LGG_01271] or LG01064 [LGG_01064] or LG02535 [LGG_02535] or LG01945 [LGG_01945] or LG00095 [LGG_00095]

42. L-rhamnose isomerase, EC 5.3.1.14
   L-Rhamnose ⇌ L-Rhamnulose  (cytoplasm)
   Genes: LG01595 [LGG_01595]

43. Rhamnulokinase, EC 2.7.1.5
   ATP + L-Rhamnulose → ADP + H+ + L-Rhamnulose 1-phosphate  (cytoplasm)
   Genes: LG02684 [LGG_02684] or LG00664 [LGG_00664]

44. Rhamnulose-1-phosphate aldolase, EC 4.1.2.19
   L-Rhamnulose 1-phosphate → Dihydroxyacetone phosphate + L-Lactaldehyde  (cytoplasm)
   Genes: LG02241 [LGG_02241] or LG01147 [LGG_01147]

45. Galactokinase, EC 2.7.1.6
   Alpha D galactose + ATP → ADP + Alpha-D-Galactose 1-phosphate + H+  (cytoplasm)
   Genes: LG00185 [LGG_00185]

46. Allose 6-phosphate isomerase, EC 5.3.1.6
   D-Allose 6-phosphate ⇌ Allulose 6-phosphate  (cytoplasm)
   Genes: LG02699 [LGG_02699] or LG00373 [LGG_00373]